Pyrimidine synthesis in Streptococcus agalactiae GB00115
Subsystem of AGORA2 Streptococcus agalactiae GB00115, a genome-scale metabolic model of Streptococcus agalactiae GB00115, version 2.01. It holds 22 reactions and 19 genes.

1. Carbamoyl-Phosphate Synthase (Glutamine-Hydrolysing) (CBPS), EC 6.3.5.5
   2 ATP + L-glutamine + Water + Bicarbonate -> 2 ADP + Carbamoyl phosphate + L-glutamate + 2 proton + hydrogenphosphate  (cytosol)
   Genes: 1154903.3.1905_1.peg or 1154903.3.1906_4.peg or 1154903.3.295_1.peg or 1154903.3.296_4.peg

2. aspartate carbamoyltransferase (ASPCT), EC 2.1.3.2
   L-aspartate + Carbamoyl phosphate -> N-Carbamoyl-L-aspartate + proton + hydrogenphosphate  (cytosol)
   Genes: 1154903.3.297_5.peg

3. Dihydroorotase (DHORTS), EC 3.5.2.3
   (S)-dihydroorotate + Water <-> N-Carbamoyl-L-aspartate + proton  (cytosol)
   Genes: 1154903.3.298_6.peg

4. CTP Synthase (Glutamine) (CTPS2), EC 6.3.4.2
   ATP + L-glutamine + Water + UTP -> ADP + CTP + L-glutamate + 2 proton + hydrogenphosphate  (cytosol)
   Genes: 1154903.3.1658_19.peg

5. Fumarate dependent DHORD (DHORDfum), EC 1.3.98.1
   (S)-dihydroorotate + Fumarate -> Orotate + Succinate  (cytosol)
   Genes: 1154903.3.678_9.peg

6. Orotidine-5-phosphate pyrophosphate phosphoribosyltransferase (OROTPT), EC 2.4.2.10
   Orotate + 5-Phospho-alpha-D-ribose 1-diphosphate -> Orotidine 5-phosphate + Diphosphate  (cytosol)
   Genes: 1154903.3.299_13.peg

7. Orotidine-5-Phosphate Decarboxylase (OMPDC), EC 4.1.1.23
   proton + Orotidine 5-phosphate -> Carbon dioxide + UMP  (cytosol)
   Genes: 1154903.3.300_14.peg

8. Uridine Kinase (ATP:Uridine) (URIK1), EC 2.7.1.213, 2.7.1.48
   ATP + Uridine -> ADP + proton + UMP  (cytosol)
   Genes: SAG0312_RS114175 or WP_001227819.1

9. cytidine kinase (dCTP:Cytidine) (URIK10), EC 2.7.1.48
   Cytidine + dCTP -> CMP + dCDP + proton  (cytosol)
   Genes: SAG0312_RS114175

10. cytidine kinase (dUTP:Cytidine) (URIK11), EC 2.7.1.48
   Cytidine + dUTP -> CMP + dUDP + proton  (cytosol)
   Genes: SAG0312_RS114175

11. cytidine kinase (dATP:Cytidine) (URIK12), EC 2.7.1.48
   Cytidine + dATP -> CMP + dADP + proton  (cytosol)
   Genes: SAG0312_RS114175

12. cytidine kinase (dGTP:Cytidine) (URIK13), EC 2.7.1.48
   Cytidine + dGTP -> CMP + dGDP + proton  (cytosol)
   Genes: SAG0312_RS114175

13. cytidine kinase (dTTP:Cytidine) (URIK14), EC 2.7.1.48
   Cytidine + dTTP -> CMP + dTDP + proton  (cytosol)
   Genes: SAG0312_RS114175

14. uridine kinase (GTP:Uridine) (URIK2), EC 2.7.1.48
   GTP + Uridine -> GDP + proton + UMP  (cytosol)
   Genes: SAG0312_RS114175 or WP_001227819.1

15. uridine kinase (ITP:Uridine) (URIK3), EC 2.7.1.48
   ITP(3-) + Uridine -> proton + IDP(3-) + UMP  (cytosol)
   Genes: SAG0312_RS114175 or WP_001227819.1

16. uridine kinase (UTP:Uridine) (URIK4), EC 2.7.1.48
   Uridine + UTP -> proton + UDP + UMP  (cytosol)
   Genes: SAG0312_RS114175

17. uridine kinase (dCTP:Uridine) (URIK5), EC 2.7.1.48
   dCTP + Uridine -> dCDP + proton + UMP  (cytosol)
   Genes: SAG0312_RS114175

18. uridine kinase (dUTP:Uridine) (URIK6), EC 2.7.1.48
   dUTP + Uridine -> dUDP + proton + UMP  (cytosol)
   Genes: SAG0312_RS114175

19. uridine kinase (dATP:Uridine) (URIK7), EC 2.7.1.48
   dATP + Uridine -> dADP + proton + UMP  (cytosol)
   Genes: SAG0312_RS114175

20. uridine kinase (dGTP:Uridine) (URIK8), EC 2.7.1.48
   dGTP + Uridine -> dGDP + proton + UMP  (cytosol)
   Genes: SAG0312_RS114175

21. uridine kinase (dTTP:Uridine) (URIK9), EC 2.7.1.48
   dTTP + Uridine -> dTDP + proton + UMP  (cytosol)
   Genes: SAG0312_RS114175

22. yUMP synthetase (YUMPS), EC 4.2.1.70
   alpha-D-Ribose 5-phosphate + uracil <-> Water + Pseudouridine 5-phosphate  (cytosol)
   Genes: (SAG0312_RS118635 and SAG0312_RS112075) or ((SAG0312_RS114295 or SAG0312_RS117225) and (WP_001222207.1 or SAG0312_RS115600) and unknown genes and SAG0312_RS110795)